One subsystem of AGORA2 Enterococcus faecalis TX2141, a genome-scale metabolic model of Enterococcus faecalis TX2141, version 2.01: 26 reactions and 35 genes.

1. 5-dehydro-D-gluconate reductase, EC 1.1.1.69
   5-Dehydro-D-gluconate + proton + Nicotinamide adenine dinucleotide phosphate - reduced <=> D-gluconate + Nicotinamide adenine dinucleotide phosphate  (cytosol)
   Genes: WP_002362994.1

2. Gluconate dehydratase, EC 4.2.1.39
   D-gluconate => 2-Dehydro-3-deoxy-D-gluconate + Water  (cytosol)
   Genes: HMPREF9495_RS10730

3. gluconokinase, EC 2.7.1.12
   ATP + D-gluconate => 6-Phospho-D-gluconate + ADP + proton  (cytosol)
   Genes: HMPREF9495_RS13130 or HMPREF9495_RS13130

4. 6-phosphogluconate dehydratase, EC 4.2.1.12
   6-Phospho-D-gluconate => 2-Dehydro-3-deoxy-D-gluconate 6-phosphate + Water  (cytosol)

5. 2-dehydro-3-deoxy-phosphogluconate aldolase, EC 4.1.2.14
   2-Dehydro-3-deoxy-D-gluconate 6-phosphate => Glyceraldehyde 3-phosphate + Pyruvate  (cytosol)

6. 2-Deoxy-D-ribose-5-phosphate acetaldehyde-lyase, EC 4.1.2.4
   2-deoxy-D-ribose 5-phosphate(2-) <=> Acetaldehyde + Glyceraldehyde 3-phosphate  (cytosol)
   Genes: HMPREF9495_RS17870

7. Transaldolase, EC 2.2.1.2
   Glyceraldehyde 3-phosphate + Sedoheptulose 7-phosphate <=> D-Erythrose 4-phosphate + D-Fructose 6-phosphate  (cytosol)
   Genes: 749492.3.1403_41.peg

8. Sedoheptulose 1,7-bisphosphate D-glyceraldehyde-3-phosphate-lyase, EC 4.1.2.13
   Sedoheptulose 1,7-bisphosphate <=> Dihydroxyacetone phosphate + D-Erythrose 4-phosphate  (cytosol)
   Genes: HMPREF9495_RS11385

9. Transketolase, EC 2.2.1.1
   D-Erythrose 4-phosphate + D-xylulose 5-phosphate(2-) <=> D-Fructose 6-phosphate + Glyceraldehyde 3-phosphate  (cytosol)
   Genes: 749492.3.1003_42.peg

10. Transketolase, EC 2.2.1.1
   alpha-D-Ribose 5-phosphate + D-xylulose 5-phosphate(2-) <=> Glyceraldehyde 3-phosphate + Sedoheptulose 7-phosphate  (cytosol)
   Genes: 749492.3.1003_42.peg

11. ATPSedoheptulose 7-phosphate 1-phosphotransferase, EC 2.7.1.11
   ATP + Sedoheptulose 7-phosphate => ADP + proton + Sedoheptulose 1,7-bisphosphate  (cytosol)
   Genes: HMPREF9495_RS10880 or HMPREF9495_RS07990

12. Phosphogluconate Dehydrogenase, EC 1.1.1.351, 1.1.1.44
   6-Phospho-D-gluconate + Nicotinamide adenine dinucleotide phosphate => Carbon dioxide + Nicotinamide adenine dinucleotide phosphate - reduced + D-ribulose 5-phosphate(2-)  (cytosol)
   Genes: 749492.3.1448_18.peg or 749492.3.1962_18.peg

13. Ribulose 5-Phosphate 3-Epimerase, EC 5.1.3.1
   D-ribulose 5-phosphate(2-) <=> D-xylulose 5-phosphate(2-)  (cytosol)
   Genes: (HMPREF9495_RS13590 or HMPREF9495_RS12025 or WP_002354925.1) or (HMPREF9495_RS04280 or WP_002356893.1)

14. Ribose-5-Phosphate Isomerase, EC 5.3.1.6
   alpha-D-Ribose 5-phosphate <=> D-ribulose 5-phosphate(2-)  (cytosol)
   Genes: 749492.3.748_39.peg

15. Deoxyribokinase, EC 2.7.1.15
   ATP + 2-deoxy-D-ribose => 2-deoxy-D-ribose 5-phosphate(2-) + ADP + proton  (cytosol)
   Genes: HMPREF9495_RS04420 or WP_002355101.1

16. 2-Deoxy-D-Ribose 1-Phosphate 1, 5-Phosphomutase Ec:5.4.2.7
   2-Deoxy-D-ribose 1-phosphate <=> 2-deoxy-D-ribose 5-phosphate(2-)  (cytosol)
   Genes: WP_002356179.1 or HMPREF9495_RS17830

17. glucose 6-phosphate dehydrogenase
   D-Glucose 6-phosphate + Nicotinamide adenine dinucleotide phosphate => 6-phospho-D-glucono-1,5-lactone + proton + Nicotinamide adenine dinucleotide phosphate - reduced  (cytosol)
   Genes: HMPREF9495_RS12540 or WP_002355906.1

18. 6-Phosphogluconolactonase, EC 3.1.1.31
   6-phospho-D-glucono-1,5-lactone + Water => 6-Phospho-D-gluconate + proton  (cytosol)
   Genes: 749492.3.2581_32.peg

19. Glucose dehydrogenase (ubiquinone-8 as acceptor)
   D-glucose [extracellular space] + Water [extracellular space] + Ubiquinone-8 [cytosol] => D-gluconate [extracellular space] + proton [extracellular space] + Ubiquinol-8 [cytosol]

20. beta-D-Glucose:NAD+ 1-oxoreductase, EC 1.1.1.47
   beta D-glucose + Nicotinamide adenine dinucleotide <=> Gluconolactone + proton + Nicotinamide adenine dinucleotide - reduced  (cytosol)
   Genes: 749492.3.2865_16.peg

21. beta-D-Glucose:NADP+ 1-oxoreductase, EC 1.1.1.47
   beta D-glucose + Nicotinamide adenine dinucleotide phosphate <=> Gluconolactone + proton + Nicotinamide adenine dinucleotide phosphate - reduced  (cytosol)
   Genes: 749492.3.2865_16.peg

22. ATP:Sedoheptulose 1-Phosphotransferase, EC 2.7.1.3
   Sedoheptulose + ATP <=> Sedoheptulose 1-phosphate + ADP + proton  (cytosol)
   Genes: HMPREF9495_RS17900

23. Phosphopentomutase, EC 5.4.2.-, 5.4.2.2, 5.4.2.7
   alpha-D-Ribose 1-phosphate <=> alpha-D-Ribose 5-phosphate  (cytosol)
   Genes: (WP_002356179.1 or HMPREF9495_RS17830) or (WP_002389419.1 or WP_002411188.1 or HMPREF9495_RS13405 or HMPREF9495_RS12265)

24. Phosphoribosylpyrophosphate Synthetase, EC 2.7.6.1
   ATP + alpha-D-Ribose 5-phosphate <=> AMP + proton + 5-Phospho-alpha-D-ribose 1-diphosphate  (cytosol)
   Genes: WP_002381060.1 or HMPREF9495_RS13395 or HMPREF9495_RS17345

25. Ribokinase, EC 2.7.1.15
   ATP + D-ribose => ADP + proton + alpha-D-Ribose 5-phosphate  (cytosol)
   Genes: WP_002355101.1 or HMPREF9495_RS04420

26. D-Ribulokinase, EC 2.7.1.47
   ATP + D-ribulose => ADP + proton + D-ribulose 5-phosphate(2-)  (cytosol)
   Genes: HMPREF9495_RS14725 or WP_002411313.1

Genes: WP_002362994.1, HMPREF9495_RS04420, WP_002355101.1, HMPREF9495_RS17870, HMPREF9495_RS11385, HMPREF9495_RS12540, WP_002355906.1, HMPREF9495_RS10730, 749492.3.1448_18.peg, 749492.3.1962_18.peg, HMPREF9495_RS13130, 749492.3.2865_16.peg, HMPREF9495_RS17900, HMPREF9495_RS10880, HMPREF9495_RS07990, 749492.3.2581_32.peg, WP_002356179.1, HMPREF9495_RS17830, WP_002389419.1, WP_002411188.1, HMPREF9495_RS13405, HMPREF9495_RS12265, WP_002381060.1, HMPREF9495_RS13395, HMPREF9495_RS17345, HMPREF9495_RS14725, WP_002411313.1, HMPREF9495_RS13590, HMPREF9495_RS12025, WP_002354925.1, HMPREF9495_RS04280, WP_002356893.1, 749492.3.748_39.peg, 749492.3.1403_41.peg, 749492.3.1003_42.peg

Subsystem: Pentose phosphate pathway